Eosinophil lysophospholipase (gene CLC, UniProt Q05315, HMDBP00070, locus 19q13.1); also called CLC, Charcot-Leyden crystal protein, Gal-10, Galectin-10, Lysolecithin acylhydrolase (part 1 of 9)

Organism: Homo sapiens
Type: enzyme
Location: Cytoplasmic granule
General function: Involved in sugar binding
Specific function: May have both lysophospholipase and carbohydrate-binding activities.
Domains: Gal-bind_lectin (PF00337)

Reactions
2-lysophosphatidylcholine + Water = Glycerophosphocholine + a carboxylate (experimental data)

Associated metabolites
LysoPC(18:1(9Z)/0:0); LysoPC(10:0/0:0); LysoPC(14:0/0:0); LysoPC(14:1(9Z)/0:0); LysoPC(15:0/0:0); LysoPC(16:0/0:0); LysoPC(16:1(9Z)/0:0); LysoPC(18:0/0:0); LysoPC(18:1(11Z)/0:0); LysoPC(18:2(9Z,12Z)/0:0); LysoPC(18:3(6Z,9Z,12Z)/0:0); LysoPC(18:3(9Z,12Z,15Z)/0:0); LysoPC(18:4(6Z,9Z,12Z,15Z)/0:0); LysoPC(20:0/0:0); LysoPC(20:1(11Z)/0:0); LysoPC(20:2(11Z,14Z)/0:0); LysoPC(20:3(5Z,8Z,11Z)/0:0); LysoPC(20:3(8Z,11Z,14Z)/0:0); LysoPC(20:4(5Z,8Z,11Z,14Z)/0:0); LysoPC(20:4(8Z,11Z,14Z,17Z)/0:0); LysoPC(20:5(5Z,8Z,11Z,14Z,17Z)/0:0); LysoPC(22:0/0:0); LysoPC(22:1(13Z)/0:0); LysoPC(22:2(13Z,16Z)/0:0); LysoPC(22:4(7Z,10Z,13Z,16Z)/0:0); LysoPC(22:5(4Z,7Z,10Z,13Z,16Z)/0:0); LysoPC(22:5(7Z,10Z,13Z,16Z,19Z)/0:0); LysoPC(22:6(4Z,7Z,10Z,13Z,16Z,19Z)/0:0); LysoPC(24:0/0:0); LysoPC(24:1(15Z)/0:0); LysoPC(P-16:0/0:0); LysoPC(P-18:1(9Z)/0:0); LysoPC(0:0/18:0); Glycerophosphocholine; Glycerylphosphorylethanolamine; PC(16:0/16:0); PC(18:1(9Z)/18:1(9Z)); Water; PC(14:0/14:0); PC(14:0/14:1(9Z)); PC(14:0/15:0); PC(14:0/16:0); PC(14:0/16:1(9Z)); PC(14:0/18:0); PC(14:0/18:1(11Z)); PC(14:0/18:1(9Z)); PC(14:0/18:2(9Z,12Z)); PC(14:0/18:3(6Z,9Z,12Z)); PC(14:0/18:3(9Z,12Z,15Z)); PC(14:0/18:4(6Z,9Z,12Z,15Z)); PC(14:0/20:0); PC(14:0/20:1(11Z)); PC(14:0/20:2(11Z,14Z)); PC(14:0/20:3(5Z,8Z,11Z)); PC(14:0/20:3(8Z,11Z,14Z)); PC(14:0/20:4(5Z,8Z,11Z,14Z)); PC(14:0/20:4(8Z,11Z,14Z,17Z)); PC(14:0/20:5(5Z,8Z,11Z,14Z,17Z)); PC(14:0/22:0); PC(14:0/22:1(13Z)); PC(14:0/22:2(13Z,16Z)); PC(14:0/22:4(7Z,10Z,13Z,16Z)); PC(14:0/22:5(4Z,7Z,10Z,13Z,16Z)); PC(14:0/22:5(7Z,10Z,13Z,16Z,19Z)); PC(14:0/22:6(4Z,7Z,10Z,13Z,16Z,19Z)); PC(14:0/24:0); PC(14:0/24:1(15Z)); PC(14:0/P-16:0); PC(14:0/P-18:0); PC(14:0/P-18:1(11Z)); PC(14:0/P-18:1(9Z)); PC(14:1(9Z)/14:0); PC(14:1(9Z)/14:1(9Z)); PC(14:1(9Z)/15:0); PC(14:1(9Z)/16:0); PC(14:1(9Z)/16:1(9Z)); PC(14:1(9Z)/18:0); PC(14:1(9Z)/18:1(11Z)); PC(14:1(9Z)/18:1(9Z)); PC(14:1(9Z)/18:2(9Z,12Z)); PC(14:1(9Z)/18:3(6Z,9Z,12Z)); PC(14:1(9Z)/18:3(9Z,12Z,15Z)); PC(14:1(9Z)/18:4(6Z,9Z,12Z,15Z)); PC(14:1(9Z)/20:0); PC(14:1(9Z)/20:1(11Z)); PC(14:1(9Z)/20:2(11Z,14Z)); PC(14:1(9Z)/20:3(5Z,8Z,11Z)); PC(14:1(9Z)/20:3(8Z,11Z,14Z)); PC(14:1(9Z)/20:4(5Z,8Z,11Z,14Z)); PC(14:1(9Z)/20:4(8Z,11Z,14Z,17Z)); PC(14:1(9Z)/20:5(5Z,8Z,11Z,14Z,17Z)); PC(14:1(9Z)/22:0); PC(14:1(9Z)/22:1(13Z)); PC(14:1(9Z)/22:2(13Z,16Z)); PC(14:1(9Z)/22:4(7Z,10Z,13Z,16Z)); PC(14:1(9Z)/22:5(4Z,7Z,10Z,13Z,16Z)); PC(14:1(9Z)/22:5(7Z,10Z,13Z,16Z,19Z)); PC(14:1(9Z)/22:6(4Z,7Z,10Z,13Z,16Z,19Z)); PC(14:1(9Z)/24:0); PC(14:1(9Z)/24:1(15Z)); PC(14:1(9Z)/P-16:0); PC(14:1(9Z)/P-18:0); PC(14:1(9Z)/P-18:1(11Z)); PC(14:1(9Z)/P-18:1(9Z)); PC(15:0/14:0); PC(15:0/14:1(9Z)); PC(15:0/15:0); PC(15:0/16:0); PC(15:0/16:1(9Z)); PC(15:0/18:0); PC(15:0/18:1(11Z)); PC(15:0/18:1(9Z)); PC(15:0/18:2(9Z,12Z)); PC(15:0/18:3(6Z,9Z,12Z)); PC(15:0/18:3(9Z,12Z,15Z)); PC(15:0/18:4(6Z,9Z,12Z,15Z)); PC(15:0/20:0); PC(15:0/20:1(11Z)); PC(15:0/20:2(11Z,14Z)); PC(15:0/20:3(5Z,8Z,11Z)); PC(15:0/20:3(8Z,11Z,14Z)); PC(15:0/20:4(5Z,8Z,11Z,14Z)); PC(15:0/20:4(8Z,11Z,14Z,17Z)); PC(15:0/20:5(5Z,8Z,11Z,14Z,17Z)); PC(15:0/22:1(13Z)); PC(15:0/22:0); PC(15:0/22:2(13Z,16Z)); PC(15:0/22:4(7Z,10Z,13Z,16Z)); PC(15:0/22:5(4Z,7Z,10Z,13Z,16Z)); PC(15:0/22:5(7Z,10Z,13Z,16Z,19Z)); PC(15:0/22:6(4Z,7Z,10Z,13Z,16Z,19Z)); PC(15:0/24:0); PC(15:0/24:1(15Z)); PC(15:0/P-16:0); PC(15:0/P-18:0); PC(15:0/P-18:1(11Z)); PC(15:0/P-18:1(9Z)); PC(16:0/14:0); PC(16:0/14:1(9Z)); PC(16:0/15:0); PC(16:0/16:1(9Z)); PC(16:0/18:0); PC(16:0/18:1(11Z)); PC(16:0/18:1(9Z)); PC(16:0/18:2(9Z,12Z)); PC(16:0/18:3(6Z,9Z,12Z)); PC(16:0/18:3(9Z,12Z,15Z)); PC(16:0/18:4(6Z,9Z,12Z,15Z)); PC(16:0/20:0); PC(16:0/20:1(11Z)); PC(16:0/20:2(11Z,14Z)); PC(16:0/20:3(5Z,8Z,11Z)); PC(16:0/20:3(8Z,11Z,14Z)); PC(16:0/20:4(5Z,8Z,11Z,14Z)); PC(16:0/20:4(8Z,11Z,14Z,17Z)); PC(16:0/20:5(5Z,8Z,11Z,14Z,17Z)); PC(16:0/22:0); PC(16:0/22:1(13Z)); PC(16:0/22:2(13Z,16Z)); PC(16:0/22:4(7Z,10Z,13Z,16Z)); PC(16:0/22:5(4Z,7Z,10Z,13Z,16Z)); PC(16:0/22:5(7Z,10Z,13Z,16Z,19Z)); PC(16:0/22:6(4Z,7Z,10Z,13Z,16Z,19Z)); PC(16:0/24:0); PC(16:0/24:1(15Z)); PC(16:0/P-16:0); PC(16:0/P-18:0); PC(16:0/P-18:1(11Z)); PC(16:0/P-18:1(9Z)); PC(16:1(9Z)/14:0); PC(16:1(9Z)/14:1(9Z)); PC(16:1(9Z)/15:0); PC(16:1(9Z)/16:0); PC(16:1(9Z)/16:1(9Z)); PC(16:1(9Z)/18:0); PC(16:1(9Z)/18:1(11Z)); PC(16:1(9Z)/18:1(9Z)); PC(16:1(9Z)/18:2(9Z,12Z)); PC(16:1(9Z)/18:3(6Z,9Z,12Z)); PC(16:1(9Z)/18:3(9Z,12Z,15Z)); PC(16:1(9Z)/18:4(6Z,9Z,12Z,15Z)); PC(16:1(9Z)/20:0); PC(16:1(9Z)/20:1(11Z)); PC(16:1(9Z)/20:2(11Z,14Z)); PC(16:1(9Z)/20:3(5Z,8Z,11Z)); PC(16:1(9Z)/20:3(8Z,11Z,14Z)); PC(16:1(9Z)/20:4(5Z,8Z,11Z,14Z)); PC(16:1(9Z)/20:4(8Z,11Z,14Z,17Z)); PC(16:1(9Z)/20:5(5Z,8Z,11Z,14Z,17Z)); PC(16:1(9Z)/22:0); PC(16:1(9Z)/22:1(13Z)); PC(16:1(9Z)/22:2(13Z,16Z)); PC(16:1(9Z)/22:4(7Z,10Z,13Z,16Z)); PC(16:1(9Z)/22:5(4Z,7Z,10Z,13Z,16Z)); PC(16:1(9Z)/22:6(4Z,7Z,10Z,13Z,16Z,19Z)); PC(16:1(9Z)/22:5(7Z,10Z,13Z,16Z,19Z)); PC(16:1(9Z)/24:0); PC(16:1(9Z)/24:1(15Z)); PC(16:1(9Z)/P-16:0); PC(16:1(9Z)/P-18:0); PC(16:1(9Z)/P-18:1(11Z)); PC(16:1(9Z)/P-18:1(9Z)); PC(18:0/14:0); PC(18:0/14:1(9Z)); PC(18:0/15:0); PC(18:0/16:0); PC(18:0/16:1(9Z)); PC(18:0/18:0); PC(18:0/18:1(11Z)); PC(18:0/18:1(9Z)); PC(18:0/18:2(9Z,12Z)); PC(18:0/18:3(6Z,9Z,12Z)); PC(18:0/18:3(9Z,12Z,15Z)); PC(18:0/18:4(6Z,9Z,12Z,15Z)); PC(18:0/20:0); PC(18:0/20:1(11Z)); PC(18:0/20:2(11Z,14Z)); PC(18:0/20:3(5Z,8Z,11Z)); PC(18:0/20:3(8Z,11Z,14Z)); PC(18:0/20:4(5Z,8Z,11Z,14Z)); PC(18:0/20:4(8Z,11Z,14Z,17Z)); PC(18:0/20:5(5Z,8Z,11Z,14Z,17Z)); PC(18:0/22:0); PC(18:0/22:1(13Z)); PC(18:0/22:2(13Z,16Z)); PC(18:0/22:4(7Z,10Z,13Z,16Z)); PC(18:0/22:5(4Z,7Z,10Z,13Z,16Z)); PC(18:0/22:5(7Z,10Z,13Z,16Z,19Z)); PC(18:0/22:6(4Z,7Z,10Z,13Z,16Z,19Z)); PC(18:0/24:0); PC(18:0/24:1(15Z)); PC(18:0/P-16:0); PC(18:0/P-18:0); PC(18:0/P-18:1(11Z)); PC(18:0/P-18:1(9Z)); PC(18:1(11Z)/14:0); PC(18:1(11Z)/14:1(9Z)); PC(18:1(11Z)/15:0); PC(18:1(11Z)/16:0); PC(18:1(11Z)/16:1(9Z)); PC(18:1(11Z)/18:0); PC(18:1(11Z)/18:1(11Z)); PC(18:1(11Z)/18:1(9Z)); PC(18:1(11Z)/18:2(9Z,12Z)); PC(18:1(11Z)/18:3(6Z,9Z,12Z)); PC(18:1(11Z)/18:3(9Z,12Z,15Z)); PC(18:1(11Z)/18:4(6Z,9Z,12Z,15Z)); PC(18:1(11Z)/20:0); PC(18:1(11Z)/20:1(11Z)); PC(18:1(11Z)/20:2(11Z,14Z)); PC(18:1(11Z)/20:3(5Z,8Z,11Z)); PC(18:1(11Z)/20:3(8Z,11Z,14Z)); PC(18:1(11Z)/20:4(5Z,8Z,11Z,14Z)); PC(18:1(11Z)/20:4(8Z,11Z,14Z,17Z)); PC(18:1(11Z)/20:5(5Z,8Z,11Z,14Z,17Z)); PC(18:1(11Z)/22:0); PC(18:1(11Z)/22:1(13Z)); PC(18:1(11Z)/22:2(13Z,16Z)); PC(18:1(11Z)/22:4(7Z,10Z,13Z,16Z)); PC(18:1(11Z)/22:5(4Z,7Z,10Z,13Z,16Z)); PC(18:1(11Z)/22:5(7Z,10Z,13Z,16Z,19Z)); PC(18:1(11Z)/22:6(4Z,7Z,10Z,13Z,16Z,19Z)); PC(18:1(11Z)/24:0); PC(18:1(11Z)/24:1(15Z)); PC(18:1(11Z)/P-16:0); PC(18:1(11Z)/P-18:0); PC(18:1(11Z)/P-18:1(11Z)); PC(18:1(11Z)/P-18:1(9Z)); PC(18:1(9Z)/14:0); PC(18:1(9Z)/14:1(9Z)); PC(18:1(9Z)/15:0); PC(18:1(9Z)/16:0); PC(18:1(9Z)/16:1(9Z)); PC(18:1(9Z)/18:0); PC(18:1(9Z)/18:1(11Z)); PC(18:1(9Z)/18:2(9Z,12Z)); PC(18:1(9Z)/18:3(6Z,9Z,12Z)); PC(18:1(9Z)/18:3(9Z,12Z,15Z)); PC(18:1(9Z)/18:4(6Z,9Z,12Z,15Z)); PC(18:1(9Z)/20:0); PC(18:1(9Z)/20:1(11Z)); PC(18:1(9Z)/20:2(11Z,14Z)); PC(18:1(9Z)/20:3(5Z,8Z,11Z)); PC(18:1(9Z)/20:3(8Z,11Z,14Z)); PC(18:1(9Z)/20:4(5Z,8Z,11Z,14Z)); PC(18:1(9Z)/20:4(8Z,11Z,14Z,17Z)); PC(18:1(9Z)/20:5(5Z,8Z,11Z,14Z,17Z)); PC(18:1(9Z)/22:0); PC(18:1(9Z)/22:1(13Z)); PC(18:1(9Z)/22:2(13Z,16Z)); PC(18:1(9Z)/22:4(7Z,10Z,13Z,16Z)); PC(18:1(9Z)/22:5(4Z,7Z,10Z,13Z,16Z)); PC(18:1(9Z)/22:5(7Z,10Z,13Z,16Z,19Z)); PC(18:1(9Z)/22:6(4Z,7Z,10Z,13Z,16Z,19Z)); PC(18:1(9Z)/24:0); PC(18:1(9Z)/24:1(15Z)); PC(18:1(9Z)/P-16:0); PC(18:1(9Z)/P-18:0); PC(18:1(9Z)/P-18:1(11Z)); PC(18:1(9Z)/P-18:1(9Z)); PC(18:2(9Z,12Z)/14:0); PC(18:2(9Z,12Z)/14:1(9Z)); PC(18:2(9Z,12Z)/15:0); PC(18:2(9Z,12Z)/16:0); PC(18:2(9Z,12Z)/16:1(9Z)); PC(18:2(9Z,12Z)/18:0); PC(18:2(9Z,12Z)/18:1(11Z)); PC(18:2(9Z,12Z)/18:1(9Z)); PC(18:2(9Z,12Z)/18:2(9Z,12Z)); PC(18:2(9Z,12Z)/20:3(5Z,8Z,11Z)); PC(18:2(9Z,12Z)/18:3(6Z,9Z,12Z)); PC(18:2(9Z,12Z)/18:3(9Z,12Z,15Z)); PC(18:2(9Z,12Z)/18:4(6Z,9Z,12Z,15Z)); PC(18:2(9Z,12Z)/20:0); PC(18:2(9Z,12Z)/20:1(11Z)); PC(18:2(9Z,12Z)/20:2(11Z,14Z)); PC(18:2(9Z,12Z)/20:3(8Z,11Z,14Z)); PC(18:2(9Z,12Z)/20:4(5Z,8Z,11Z,14Z)); PC(18:2(9Z,12Z)/20:4(8Z,11Z,14Z,17Z)); PC(18:2(9Z,12Z)/20:5(5Z,8Z,11Z,14Z,17Z)); PC(18:2(9Z,12Z)/22:0); PC(18:2(9Z,12Z)/22:1(13Z)); PC(18:2(9Z,12Z)/22:2(13Z,16Z)); PC(18:2(9Z,12Z)/22:4(7Z,10Z,13Z,16Z)); PC(18:2(9Z,12Z)/22:5(4Z,7Z,10Z,13Z,16Z)); PC(18:2(9Z,12Z)/22:5(7Z,10Z,13Z,16Z,19Z)); PC(18:2(9Z,12Z)/22:6(4Z,7Z,10Z,13Z,16Z,19Z)); PC(18:2(9Z,12Z)/24:0); PC(18:2(9Z,12Z)/24:1(15Z)); PC(18:2(9Z,12Z)/P-16:0); PC(18:2(9Z,12Z)/P-18:0); PC(18:2(9Z,12Z)/P-18:1(11Z)); PC(18:2(9Z,12Z)/P-18:1(9Z)); PC(18:3(6Z,9Z,12Z)/14:0); PC(18:3(6Z,9Z,12Z)/14:1(9Z)); PC(18:3(6Z,9Z,12Z)/15:0); PC(18:3(6Z,9Z,12Z)/16:0); PC(18:3(6Z,9Z,12Z)/16:1(9Z)); PC(18:3(6Z,9Z,12Z)/18:0); PC(18:3(6Z,9Z,12Z)/18:1(11Z)); PC(18:3(6Z,9Z,12Z)/18:1(9Z)); PC(18:3(6Z,9Z,12Z)/18:2(9Z,12Z)); PC(18:3(6Z,9Z,12Z)/18:3(6Z,9Z,12Z)); PC(18:3(6Z,9Z,12Z)/18:3(9Z,12Z,15Z)); PC(18:3(6Z,9Z,12Z)/18:4(6Z,9Z,12Z,15Z)); PC(18:3(6Z,9Z,12Z)/20:0); PC(18:3(6Z,9Z,12Z)/20:1(11Z)); PC(18:3(6Z,9Z,12Z)/20:2(11Z,14Z)); PC(18:3(6Z,9Z,12Z)/20:3(5Z,8Z,11Z)); PC(18:3(6Z,9Z,12Z)/20:3(8Z,11Z,14Z)); PC(18:3(6Z,9Z,12Z)/20:4(5Z,8Z,11Z,14Z)); PC(18:3(6Z,9Z,12Z)/20:4(8Z,11Z,14Z,17Z)); PC(18:3(6Z,9Z,12Z)/20:5(5Z,8Z,11Z,14Z,17Z)); PC(18:3(6Z,9Z,12Z)/22:0); PC(18:3(6Z,9Z,12Z)/22:1(13Z)); PC(18:3(6Z,9Z,12Z)/22:2(13Z,16Z)); PC(18:3(6Z,9Z,12Z)/22:4(7Z,10Z,13Z,16Z)); PC(18:3(6Z,9Z,12Z)/22:5(4Z,7Z,10Z,13Z,16Z)); PC(18:3(6Z,9Z,12Z)/22:5(7Z,10Z,13Z,16Z,19Z)); PC(18:3(6Z,9Z,12Z)/22:6(4Z,7Z,10Z,13Z,16Z,19Z)); PC(18:3(6Z,9Z,12Z)/24:0); PC(18:3(6Z,9Z,12Z)/24:1(15Z)); PC(18:3(6Z,9Z,12Z)/P-16:0); PC(18:3(6Z,9Z,12Z)/P-18:0); PC(18:3(6Z,9Z,12Z)/P-18:1(11Z)); PC(18:3(6Z,9Z,12Z)/P-18:1(9Z)); PC(18:3(9Z,12Z,15Z)/14:0); PC(18:3(9Z,12Z,15Z)/14:1(9Z)); PC(18:3(9Z,12Z,15Z)/15:0); PC(18:3(9Z,12Z,15Z)/16:0); PC(18:3(9Z,12Z,15Z)/16:1(9Z)); PC(18:3(9Z,12Z,15Z)/18:0); PC(18:3(9Z,12Z,15Z)/18:1(11Z)); PC(18:3(9Z,12Z,15Z)/18:1(9Z)); PC(18:3(9Z,12Z,15Z)/18:2(9Z,12Z)); PC(18:3(9Z,12Z,15Z)/18:3(6Z,9Z,12Z)); PC(18:3(9Z,12Z,15Z)/18:3(9Z,12Z,15Z)); PC(18:3(9Z,12Z,15Z)/18:4(6Z,9Z,12Z,15Z)); PC(18:3(9Z,12Z,15Z)/20:0); PC(18:3(9Z,12Z,15Z)/20:1(11Z)); PC(18:3(9Z,12Z,15Z)/20:2(11Z,14Z)); PC(18:3(9Z,12Z,15Z)/20:3(5Z,8Z,11Z)); PC(18:3(9Z,12Z,15Z)/20:3(8Z,11Z,14Z)); PC(18:3(9Z,12Z,15Z)/20:4(5Z,8Z,11Z,14Z)); PC(18:3(9Z,12Z,15Z)/20:4(8Z,11Z,14Z,17Z)); PC(18:3(9Z,12Z,15Z)/20:5(5Z,8Z,11Z,14Z,17Z)); PC(18:3(9Z,12Z,15Z)/22:0); PC(18:3(9Z,12Z,15Z)/22:1(13Z)); PC(18:3(9Z,12Z,15Z)/22:2(13Z,16Z)); PC(18:3(9Z,12Z,15Z)/22:4(7Z,10Z,13Z,16Z)); PC(18:3(9Z,12Z,15Z)/22:5(4Z,7Z,10Z,13Z,16Z)); PC(18:3(9Z,12Z,15Z)/22:5(7Z,10Z,13Z,16Z,19Z)); PC(18:3(9Z,12Z,15Z)/22:6(4Z,7Z,10Z,13Z,16Z,19Z)); PC(18:3(9Z,12Z,15Z)/24:0); PC(18:3(9Z,12Z,15Z)/24:1(15Z)); PC(18:3(9Z,12Z,15Z)/P-16:0); PC(18:3(9Z,12Z,15Z)/P-18:0); PC(18:3(9Z,12Z,15Z)/P-18:1(11Z)); PC(18:3(9Z,12Z,15Z)/P-18:1(9Z)); PC(18:4(6Z,9Z,12Z,15Z)/14:0); PC(18:4(6Z,9Z,12Z,15Z)/14:1(9Z)); PC(18:4(6Z,9Z,12Z,15Z)/15:0); PC(18:4(6Z,9Z,12Z,15Z)/16:0); PC(18:4(6Z,9Z,12Z,15Z)/16:1(9Z)); PC(18:4(6Z,9Z,12Z,15Z)/18:0); PC(18:4(6Z,9Z,12Z,15Z)/18:1(11Z)); PC(18:4(6Z,9Z,12Z,15Z)/18:1(9Z)); PC(18:4(6Z,9Z,12Z,15Z)/18:2(9Z,12Z)); PC(18:4(6Z,9Z,12Z,15Z)/18:3(6Z,9Z,12Z)); PC(18:4(6Z,9Z,12Z,15Z)/18:3(9Z,12Z,15Z)); PC(18:4(6Z,9Z,12Z,15Z)/18:4(6Z,9Z,12Z,15Z)); PC(18:4(6Z,9Z,12Z,15Z)/20:0); PC(18:4(6Z,9Z,12Z,15Z)/20:1(11Z)); PC(18:4(6Z,9Z,12Z,15Z)/20:2(11Z,14Z)); PC(18:4(6Z,9Z,12Z,15Z)/20:3(5Z,8Z,11Z)); PC(18:4(6Z,9Z,12Z,15Z)/20:3(8Z,11Z,14Z)); PC(18:4(6Z,9Z,12Z,15Z)/20:4(5Z,8Z,11Z,14Z)); PC(18:4(6Z,9Z,12Z,15Z)/20:4(8Z,11Z,14Z,17Z)); PC(18:4(6Z,9Z,12Z,15Z)/20:5(5Z,8Z,11Z,14Z,17Z)); PC(18:4(6Z,9Z,12Z,15Z)/22:0); PC(18:4(6Z,9Z,12Z,15Z)/22:1(13Z)); PC(18:4(6Z,9Z,12Z,15Z)/22:2(13Z,16Z)); PC(18:4(6Z,9Z,12Z,15Z)/22:4(7Z,10Z,13Z,16Z)); PC(18:4(6Z,9Z,12Z,15Z)/22:5(4Z,7Z,10Z,13Z,16Z)); PC(18:4(6Z,9Z,12Z,15Z)/22:5(7Z,10Z,13Z,16Z,19Z)); PC(18:4(6Z,9Z,12Z,15Z)/22:6(4Z,7Z,10Z,13Z,16Z,19Z)); PC(18:4(6Z,9Z,12Z,15Z)/24:0); PC(18:4(6Z,9Z,12Z,15Z)/24:1(15Z)); PC(18:4(6Z,9Z,12Z,15Z)/P-16:0); PC(18:4(6Z,9Z,12Z,15Z)/P-18:0); PC(18:4(6Z,9Z,12Z,15Z)/P-18:1(11Z)); PC(18:4(6Z,9Z,12Z,15Z)/P-18:1(9Z)); PC(20:0/14:0); PC(20:0/14:1(9Z)); PC(20:0/15:0); PC(20:0/16:0); PC(20:0/16:1(9Z)); PC(20:0/18:0); PC(20:0/18:1(11Z)); PC(20:0/18:1(9Z)); PC(20:0/18:2(9Z,12Z)); PC(20:0/18:3(6Z,9Z,12Z)); PC(20:0/18:3(9Z,12Z,15Z)); PC(20:0/18:4(6Z,9Z,12Z,15Z)); PC(20:0/20:0); PC(20:0/20:1(11Z)); PC(20:0/20:2(11Z,14Z)); PC(20:0/20:3(5Z,8Z,11Z)); PC(20:0/20:3(8Z,11Z,14Z)); PC(20:0/20:4(5Z,8Z,11Z,14Z)); PC(20:0/20:4(8Z,11Z,14Z,17Z)); PC(20:0/20:5(5Z,8Z,11Z,14Z,17Z)); PC(20:0/22:0); PC(20:0/22:1(13Z)); PC(20:0/22:2(13Z,16Z)); PC(20:0/22:4(7Z,10Z,13Z,16Z)); PC(20:0/22:5(4Z,7Z,10Z,13Z,16Z)); PC(20:0/22:5(7Z,10Z,13Z,16Z,19Z)); PC(20:0/22:6(4Z,7Z,10Z,13Z,16Z,19Z)); PC(20:0/24:0); PC(20:0/24:1(15Z)); PC(20:0/P-16:0); PC(20:0/P-18:0); PC(20:0/P-18:1(11Z)); PC(20:0/P-18:1(9Z)); PC(20:1(11Z)/14:0); PC(20:1(11Z)/14:1(9Z)); PC(20:1(11Z)/15:0); PC(20:1(11Z)/16:0); PC(20:1(11Z)/16:1(9Z)); PC(20:1(11Z)/18:0); PC(20:1(11Z)/18:1(11Z)); PC(20:1(11Z)/18:1(9Z)); PC(20:1(11Z)/18:2(9Z,12Z)); PC(20:1(11Z)/18:3(6Z,9Z,12Z)); PC(20:1(11Z)/18:3(9Z,12Z,15Z)); PC(20:1(11Z)/18:4(6Z,9Z,12Z,15Z)); PC(20:1(11Z)/20:0); PC(20:1(11Z)/20:1(11Z)); PC(20:1(11Z)/20:2(11Z,14Z)); PC(20:1(11Z)/20:3(5Z,8Z,11Z)); PC(20:1(11Z)/20:3(8Z,11Z,14Z)); PC(20:1(11Z)/20:4(5Z,8Z,11Z,14Z)); PC(20:1(11Z)/20:4(8Z,11Z,14Z,17Z)); PC(20:1(11Z)/20:5(5Z,8Z,11Z,14Z,17Z)); PC(20:1(11Z)/22:0); PC(20:1(11Z)/22:1(13Z)); PC(20:1(11Z)/22:2(13Z,16Z)); PC(20:1(11Z)/22:4(7Z,10Z,13Z,16Z)); PC(20:1(11Z)/22:5(4Z,7Z,10Z,13Z,16Z)); PC(20:1(11Z)/22:5(7Z,10Z,13Z,16Z,19Z)); PC(20:1(11Z)/22:6(4Z,7Z,10Z,13Z,16Z,19Z)); PC(20:1(11Z)/24:0); PC(20:1(11Z)/24:1(15Z)); PC(20:1(11Z)/P-16:0); PC(20:1(11Z)/P-18:0); PC(20:1(11Z)/P-18:1(11Z)); PC(20:1(11Z)/P-18:1(9Z)); PC(20:2(11Z,14Z)/14:0); PC(20:2(11Z,14Z)/14:1(9Z)); PC(20:2(11Z,14Z)/15:0); PC(20:2(11Z,14Z)/16:0); PC(20:2(11Z,14Z)/16:1(9Z)); PC(20:2(11Z,14Z)/18:0); PC(20:2(11Z,14Z)/18:1(11Z)); PC(20:2(11Z,14Z)/18:1(9Z)); PC(20:2(11Z,14Z)/18:2(9Z,12Z)); PC(20:2(11Z,14Z)/18:3(6Z,9Z,12Z)); PC(20:2(11Z,14Z)/18:3(9Z,12Z,15Z)); PC(20:2(11Z,14Z)/18:4(6Z,9Z,12Z,15Z)); PC(20:2(11Z,14Z)/20:0); PC(20:2(11Z,14Z)/20:1(11Z)); PC(20:2(11Z,14Z)/20:2(11Z,14Z)); PC(20:2(11Z,14Z)/20:3(5Z,8Z,11Z)); PC(20:2(11Z,14Z)/20:3(8Z,11Z,14Z)); PC(20:2(11Z,14Z)/20:4(5Z,8Z,11Z,14Z)); PC(20:2(11Z,14Z)/20:4(8Z,11Z,14Z,17Z)); PC(20:2(11Z,14Z)/20:5(5Z,8Z,11Z,14Z,17Z)); PC(20:2(11Z,14Z)/22:0); PC(20:2(11Z,14Z)/22:1(13Z)); PC(20:2(11Z,14Z)/22:2(13Z,16Z)); PC(20:2(11Z,14Z)/22:4(7Z,10Z,13Z,16Z)); PC(20:2(11Z,14Z)/22:5(4Z,7Z,10Z,13Z,16Z)); PC(20:2(11Z,14Z)/22:5(7Z,10Z,13Z,16Z,19Z)); PC(20:2(11Z,14Z)/22:6(4Z,7Z,10Z,13Z,16Z,19Z)); PC(20:2(11Z,14Z)/24:0); PC(20:2(11Z,14Z)/24:1(15Z)); PC(20:2(11Z,14Z)/P-16:0); PC(20:2(11Z,14Z)/P-18:0); PC(20:2(11Z,14Z)/P-18:1(11Z)); PC(20:2(11Z,14Z)/P-18:1(9Z)); PC(20:3(5Z,8Z,11Z)/14:0); PC(20:3(5Z,8Z,11Z)/14:1(9Z)); PC(20:3(5Z,8Z,11Z)/15:0); PC(20:3(5Z,8Z,11Z)/16:0); PC(20:3(5Z,8Z,11Z)/16:1(9Z)); PC(20:3(5Z,8Z,11Z)/18:0); PC(20:3(5Z,8Z,11Z)/18:1(11Z)); PC(20:3(5Z,8Z,11Z)/18:1(9Z)); PC(20:3(5Z,8Z,11Z)/18:2(9Z,12Z)); PC(20:3(5Z,8Z,11Z)/18:3(6Z,9Z,12Z)); PC(20:3(5Z,8Z,11Z)/18:3(9Z,12Z,15Z)); PC(20:3(5Z,8Z,11Z)/18:4(6Z,9Z,12Z,15Z)); PC(20:3(5Z,8Z,11Z)/20:0); PC(20:3(5Z,8Z,11Z)/20:1(11Z)); PC(20:3(5Z,8Z,11Z)/20:2(11Z,14Z)); PC(20:3(5Z,8Z,11Z)/20:3(5Z,8Z,11Z)); PC(20:3(5Z,8Z,11Z)/20:3(8Z,11Z,14Z)); PC(20:3(5Z,8Z,11Z)/20:4(5Z,8Z,11Z,14Z)); PC(20:3(5Z,8Z,11Z)/20:4(8Z,11Z,14Z,17Z)); PC(20:3(5Z,8Z,11Z)/20:5(5Z,8Z,11Z,14Z,17Z)); PC(20:3(5Z,8Z,11Z)/22:0); PC(20:3(5Z,8Z,11Z)/22:1(13Z)); PC(20:3(5Z,8Z,11Z)/22:2(13Z,16Z)); PC(20:3(5Z,8Z,11Z)/22:4(7Z,10Z,13Z,16Z)); PC(20:3(5Z,8Z,11Z)/22:5(4Z,7Z,10Z,13Z,16Z)); PC(20:3(5Z,8Z,11Z)/22:5(7Z,10Z,13Z,16Z,19Z)); PC(20:3(5Z,8Z,11Z)/22:6(4Z,7Z,10Z,13Z,16Z,19Z)); PC(20:3(5Z,8Z,11Z)/24:0); PC(20:3(5Z,8Z,11Z)/24:1(15Z)); PC(20:3(5Z,8Z,11Z)/P-16:0); PC(20:3(5Z,8Z,11Z)/P-18:0); PC(20:3(5Z,8Z,11Z)/P-18:1(11Z)); PC(20:3(5Z,8Z,11Z)/P-18:1(9Z)); PC(20:3(8Z,11Z,14Z)/14:0); PC(20:3(8Z,11Z,14Z)/14:1(9Z)); PC(20:3(8Z,11Z,14Z)/15:0); PC(20:3(8Z,11Z,14Z)/16:0); PC(20:3(8Z,11Z,14Z)/16:1(9Z)); PC(20:3(8Z,11Z,14Z)/18:0); PC(20:3(8Z,11Z,14Z)/18:1(11Z)); PC(20:3(8Z,11Z,14Z)/18:1(9Z)); PC(20:3(8Z,11Z,14Z)/18:2(9Z,12Z)); PC(20:3(8Z,11Z,14Z)/18:3(6Z,9Z,12Z)); PC(20:3(8Z,11Z,14Z)/18:3(9Z,12Z,15Z)); PC(20:3(8Z,11Z,14Z)/18:4(6Z,9Z,12Z,15Z)); PC(20:3(8Z,11Z,14Z)/20:0); PC(20:3(8Z,11Z,14Z)/20:2(11Z,14Z)); PC(20:3(8Z,11Z,14Z)/20:3(5Z,8Z,11Z)); PC(20:3(8Z,11Z,14Z)/20:3(8Z,11Z,14Z)); PC(20:3(8Z,11Z,14Z)/20:4(5Z,8Z,11Z,14Z)); PC(20:3(8Z,11Z,14Z)/20:4(8Z,11Z,14Z,17Z)); PC(20:3(8Z,11Z,14Z)/20:5(5Z,8Z,11Z,14Z,17Z)); PC(20:3(8Z,11Z,14Z)/22:0); PC(20:3(8Z,11Z,14Z)/22:1(13Z)); PC(20:3(8Z,11Z,14Z)/22:2(13Z,16Z)); PC(20:3(8Z,11Z,14Z)/22:4(7Z,10Z,13Z,16Z)); PC(20:3(8Z,11Z,14Z)/22:5(4Z,7Z,10Z,13Z,16Z)); PC(20:3(8Z,11Z,14Z)/22:5(7Z,10Z,13Z,16Z,19Z)); PC(20:3(8Z,11Z,14Z)/22:6(4Z,7Z,10Z,13Z,16Z,19Z)); PC(20:3(8Z,11Z,14Z)/24:0); PC(20:3(8Z,11Z,14Z)/24:1(15Z)); PC(20:3(8Z,11Z,14Z)/P-16:0); PC(20:3(8Z,11Z,14Z)/P-18:0); PC(20:3(8Z,11Z,14Z)/P-18:1(11Z)); PC(20:3(8Z,11Z,14Z)/P-18:1(9Z)); PC(20:4(5Z,8Z,11Z,14Z)/14:0); PC(20:4(5Z,8Z,11Z,14Z)/14:1(9Z)); PC(20:4(5Z,8Z,11Z,14Z)/15:0); PC(20:4(5Z,8Z,11Z,14Z)/16:0); PC(20:4(5Z,8Z,11Z,14Z)/16:1(9Z)); PC(20:4(5Z,8Z,11Z,14Z)/18:0); PC(20:4(5Z,8Z,11Z,14Z)/18:1(11Z)); PC(20:4(5Z,8Z,11Z,14Z)/18:1(9Z)); PC(20:4(5Z,8Z,11Z,14Z)/18:2(9Z,12Z)); PC(20:4(5Z,8Z,11Z,14Z)/18:3(6Z,9Z,12Z)); PC(20:4(5Z,8Z,11Z,14Z)/18:3(9Z,12Z,15Z)); PC(20:4(5Z,8Z,11Z,14Z)/18:4(6Z,9Z,12Z,15Z)); PC(20:4(5Z,8Z,11Z,14Z)/20:0); PC(20:4(5Z,8Z,11Z,14Z)/20:1(11Z)); PC(20:4(5Z,8Z,11Z,14Z)/20:2(11Z,14Z)); PC(20:4(5Z,8Z,11Z,14Z)/20:3(5Z,8Z,11Z)); PC(20:4(5Z,8Z,11Z,14Z)/20:3(8Z,11Z,14Z)); PC(20:4(5Z,8Z,11Z,14Z)/20:4(5Z,8Z,11Z,14Z)); PC(20:4(5Z,8Z,11Z,14Z)/20:4(8Z,11Z,14Z,17Z)); PC(20:4(5Z,8Z,11Z,14Z)/20:5(5Z,8Z,11Z,14Z,17Z)); PC(20:4(5Z,8Z,11Z,14Z)/22:0); PC(20:4(5Z,8Z,11Z,14Z)/22:1(13Z)); PC(20:4(5Z,8Z,11Z,14Z)/22:2(13Z,16Z)); PC(20:4(5Z,8Z,11Z,14Z)/22:4(7Z,10Z,13Z,16Z)); PC(20:4(5Z,8Z,11Z,14Z)/22:5(4Z,7Z,10Z,13Z,16Z)); PC(20:4(5Z,8Z,11Z,14Z)/22:5(7Z,10Z,13Z,16Z,19Z)); PC(20:4(5Z,8Z,11Z,14Z)/22:6(4Z,7Z,10Z,13Z,16Z,19Z)); PC(20:4(5Z,8Z,11Z,14Z)/24:0); PC(20:4(5Z,8Z,11Z,14Z)/24:1(15Z)); PC(20:4(5Z,8Z,11Z,14Z)/P-16:0); PC(20:4(5Z,8Z,11Z,14Z)/P-18:0); PC(20:4(5Z,8Z,11Z,14Z)/P-18:1(11Z)); PC(20:4(5Z,8Z,11Z,14Z)/P-18:1(9Z)); PC(20:4(8Z,11Z,14Z,17Z)/14:0); PC(20:4(8Z,11Z,14Z,17Z)/14:1(9Z)); PC(20:4(8Z,11Z,14Z,17Z)/15:0); PC(20:4(8Z,11Z,14Z,17Z)/16:0); PC(20:4(8Z,11Z,14Z,17Z)/16:1(9Z)); PC(20:4(8Z,11Z,14Z,17Z)/18:0); PC(20:4(8Z,11Z,14Z,17Z)/18:1(11Z)); PC(20:4(8Z,11Z,14Z,17Z)/18:1(9Z)); PC(20:4(8Z,11Z,14Z,17Z)/18:2(9Z,12Z)); PC(20:4(8Z,11Z,14Z,17Z)/18:3(6Z,9Z,12Z)); PC(20:4(8Z,11Z,14Z,17Z)/18:3(9Z,12Z,15Z)); PC(20:4(8Z,11Z,14Z,17Z)/18:4(6Z,9Z,12Z,15Z)); PC(20:4(8Z,11Z,14Z,17Z)/20:0); PC(20:4(8Z,11Z,14Z,17Z)/20:1(11Z)); PC(20:4(8Z,11Z,14Z,17Z)/20:2(11Z,14Z)); PC(20:4(8Z,11Z,14Z,17Z)/20:3(5Z,8Z,11Z)); PC(20:4(8Z,11Z,14Z,17Z)/20:3(8Z,11Z,14Z)); PC(20:4(8Z,11Z,14Z,17Z)/20:4(5Z,8Z,11Z,14Z)); PC(20:4(8Z,11Z,14Z,17Z)/20:4(8Z,11Z,14Z,17Z)); PC(20:4(8Z,11Z,14Z,17Z)/20:5(5Z,8Z,11Z,14Z,17Z)); PC(20:4(8Z,11Z,14Z,17Z)/22:0); PC(20:4(8Z,11Z,14Z,17Z)/22:1(13Z)); PC(20:4(8Z,11Z,14Z,17Z)/22:2(13Z,16Z)); PC(20:4(8Z,11Z,14Z,17Z)/22:4(7Z,10Z,13Z,16Z)); PC(20:4(8Z,11Z,14Z,17Z)/22:5(4Z,7Z,10Z,13Z,16Z)); PC(20:4(8Z,11Z,14Z,17Z)/22:5(7Z,10Z,13Z,16Z,19Z)); PC(20:4(8Z,11Z,14Z,17Z)/22:6(4Z,7Z,10Z,13Z,16Z,19Z)); PC(20:4(8Z,11Z,14Z,17Z)/24:0); PC(20:4(8Z,11Z,14Z,17Z)/24:1(15Z)); PC(20:4(8Z,11Z,14Z,17Z)/P-16:0); PC(20:4(8Z,11Z,14Z,17Z)/P-18:0); PC(20:4(8Z,11Z,14Z,17Z)/P-18:1(11Z)); PC(20:4(8Z,11Z,14Z,17Z)/P-18:1(9Z)); PC(20:5(5Z,8Z,11Z,14Z,17Z)/14:0); PC(20:5(5Z,8Z,11Z,14Z,17Z)/14:1(9Z)); PC(20:5(5Z,8Z,11Z,14Z,17Z)/15:0); PC(20:5(5Z,8Z,11Z,14Z,17Z)/16:0); PC(20:5(5Z,8Z,11Z,14Z,17Z)/16:1(9Z)); PC(20:5(5Z,8Z,11Z,14Z,17Z)/18:0); PC(20:5(5Z,8Z,11Z,14Z,17Z)/18:1(11Z)); PC(20:5(5Z,8Z,11Z,14Z,17Z)/18:1(9Z)); PC(20:5(5Z,8Z,11Z,14Z,17Z)/18:2(9Z,12Z)); PC(20:5(5Z,8Z,11Z,14Z,17Z)/18:3(6Z,9Z,12Z)); PC(20:5(5Z,8Z,11Z,14Z,17Z)/18:3(9Z,12Z,15Z)); PC(20:5(5Z,8Z,11Z,14Z,17Z)/18:4(6Z,9Z,12Z,15Z)); PC(20:5(5Z,8Z,11Z,14Z,17Z)/20:0); PC(20:5(5Z,8Z,11Z,14Z,17Z)/20:1(11Z)); PC(20:5(5Z,8Z,11Z,14Z,17Z)/20:2(11Z,14Z)); PC(20:5(5Z,8Z,11Z,14Z,17Z)/20:3(5Z,8Z,11Z)); PC(20:5(5Z,8Z,11Z,14Z,17Z)/20:3(8Z,11Z,14Z)); PC(20:5(5Z,8Z,11Z,14Z,17Z)/20:4(5Z,8Z,11Z,14Z)); PC(20:5(5Z,8Z,11Z,14Z,17Z)/20:4(8Z,11Z,14Z,17Z)); PC(20:5(5Z,8Z,11Z,14Z,17Z)/20:5(5Z,8Z,11Z,14Z,17Z)); PC(20:5(5Z,8Z,11Z,14Z,17Z)/22:0); PC(20:5(5Z,8Z,11Z,14Z,17Z)/22:1(13Z)); PC(20:5(5Z,8Z,11Z,14Z,17Z)/22:2(13Z,16Z)); PC(20:5(5Z,8Z,11Z,14Z,17Z)/22:4(7Z,10Z,13Z,16Z)); PC(20:5(5Z,8Z,11Z,14Z,17Z)/22:5(4Z,7Z,10Z,13Z,16Z)); PC(20:5(5Z,8Z,11Z,14Z,17Z)/22:5(7Z,10Z,13Z,16Z,19Z)); PC(20:5(5Z,8Z,11Z,14Z,17Z)/22:6(4Z,7Z,10Z,13Z,16Z,19Z)); PC(20:5(5Z,8Z,11Z,14Z,17Z)/24:0); PC(20:5(5Z,8Z,11Z,14Z,17Z)/24:1(15Z)); PC(20:5(5Z,8Z,11Z,14Z,17Z)/P-16:0); PC(20:5(5Z,8Z,11Z,14Z,17Z)/P-18:0); PC(20:5(5Z,8Z,11Z,14Z,17Z)/P-18:1(11Z)); PC(20:5(5Z,8Z,11Z,14Z,17Z)/P-18:1(9Z)); PC(22:0/14:0); PC(22:0/14:1(9Z)); PC(22:0/15:0); PC(22:0/16:0); PC(22:0/16:1(9Z)); PC(22:0/18:0); PC(22:0/18:1(11Z)); PC(22:0/18:1(9Z)); PC(22:0/18:2(9Z,12Z)); PC(22:0/18:3(6Z,9Z,12Z)); PC(22:0/18:3(9Z,12Z,15Z)); PC(22:0/18:4(6Z,9Z,12Z,15Z)); PC(22:0/20:0); PC(22:0/20:1(11Z)); PC(22:0/20:2(11Z,14Z)); PC(22:0/20:3(5Z,8Z,11Z)); PC(22:0/20:3(8Z,11Z,14Z)); PC(22:0/20:4(5Z,8Z,11Z,14Z)); PC(22:0/20:4(8Z,11Z,14Z,17Z)); PC(22:0/20:5(5Z,8Z,11Z,14Z,17Z)); PC(22:0/22:0); PC(22:0/22:1(13Z)); PC(22:0/22:2(13Z,16Z)); PC(22:0/22:4(7Z,10Z,13Z,16Z)); PC(22:0/22:5(4Z,7Z,10Z,13Z,16Z)); PC(22:0/22:5(7Z,10Z,13Z,16Z,19Z)); PC(22:0/22:6(4Z,7Z,10Z,13Z,16Z,19Z)); PC(22:0/24:0); PC(22:0/24:1(15Z)); PC(22:0/P-16:0); PC(22:0/P-18:0); PC(22:0/P-18:1(11Z)); PC(22:0/P-18:1(9Z)); PC(22:1(13Z)/14:0); PC(22:1(13Z)/14:1(9Z)); PC(22:1(13Z)/15:0); PC(22:1(13Z)/16:0); PC(22:1(13Z)/16:1(9Z)); PC(22:1(13Z)/18:0); PC(22:1(13Z)/18:1(9Z)); PC(22:1(13Z)/18:2(9Z,12Z)); PC(22:1(13Z)/18:3(6Z,9Z,12Z)); PC(22:1(13Z)/18:3(9Z,12Z,15Z)); PC(22:1(13Z)/18:4(6Z,9Z,12Z,15Z)); PC(22:1(13Z)/20:0); PC(22:1(13Z)/20:1(11Z)); PC(22:1(13Z)/20:2(11Z,14Z)); PC(22:1(13Z)/20:3(5Z,8Z,11Z)); PC(22:1(13Z)/20:3(8Z,11Z,14Z)); PC(22:1(13Z)/20:4(5Z,8Z,11Z,14Z)); PC(22:1(13Z)/20:4(8Z,11Z,14Z,17Z)); PC(22:1(13Z)/20:5(5Z,8Z,11Z,14Z,17Z)); PC(22:1(13Z)/22:0); PC(22:1(13Z)/22:1(13Z)); PC(22:1(13Z)/22:2(13Z,16Z)); PC(22:1(13Z)/22:4(7Z,10Z,13Z,16Z)); PC(22:1(13Z)/22:5(4Z,7Z,10Z,13Z,16Z)); PC(22:1(13Z)/22:5(7Z,10Z,13Z,16Z,19Z)); PC(22:1(13Z)/22:6(4Z,7Z,10Z,13Z,16Z,19Z)); PC(22:1(13Z)/24:0); PC(22:1(13Z)/24:1(15Z)); PC(22:1(13Z)/P-16:0); PC(22:1(13Z)/P-18:0); PC(22:1(13Z)/P-18:1(11Z)); PC(22:1(13Z)/P-18:1(9Z))